One subsystem of S22_minglc_871_04-11-2021 (andreas-wagner-uzh/community-assembly-2022), a genome-scale metabolic model of an organism or community that the file does not name: 5 reactions.
The model file names no subsystems; reactions are grouped by the subsystem or pathway that their identifiers have in BiGG, VMH, KEGG or MetaCyc, so a group may be only a fragment of its pathway.

1. 5-Aminopentanamide amidohydrolase
   H2O + 5-Aminopentanamide -> NH3 + 5-Aminopentanoate  (cytosol)

2. Butanoyl-CoA:(acceptor) 2,3-oxidoreductase
   NAD + btcoa <-> NADH + H+ + b2coa  (cytosol)

3. N6-Acyl-L-lysine amidohydrolase
   H2O + N6-Acetyl-L-lysine -> Acetate + L-Lysine  (cytosol)

4. 6-Amino-2-oxohexanoate cyclation
   2-Oxo-6-aminocaproate <-> H2O + delta1-Piperideine-2-carboxylate  (cytosol)

5. L-Pipecolate:NAD+ 2-oxidoreductase
   NADH + H+ + delta1-Piperideine-2-carboxylate -> NAD + L-Pipecolate  (cytosol)

Subsystem: Lysine degradation